Glyoxylate Metabolism in an organism or community that the file does not name
Subsystem of SRR9220399.asm1 (Gibbons-Lab/2021_microbiome_course_data), a genome-scale metabolic model of an organism or community that the file does not name. It holds 6 reactions and 11 genes.
The model file names no subsystems; reactions are grouped by the subsystem or pathway that their identifiers have in BiGG, VMH, KEGG or MetaCyc, so a group may be only a fragment of its pathway.

1. 4HGLSD, EC 1.2.1.88
   L 4 Hydroxyglutamate semialdehyde + H2O + NAD+ <-> L erythro 4 Hydroxyglutamate + 2 H+ + NADH  (cytosol)
   Genes: k141_30_22

2. Dehydroglycine Hydratase
   Dehydroglycine + H2O + H+ -> Glyoxylate + Ammonium  (cytosol)
   Genes: none (spontaneous)

3. Glyoxalate carboligase, EC 4.1.1.47
   2 Glyoxylate + H+ -> 2-Hydroxy-3-oxopropanoate + CO2  (cytosol)
   Genes: k141_186_20 or k141_26_10

4. Glycolate dehydrogenase (NAD), EC 1.1.1.26, 1.1.1.29, 1.1.1.79
   Glyoxylate + H+ + NADH -> Glycolate + NAD+  (cytosol)
   Genes: k141_115_53 or k141_165_10 or k141_30_39 or (k141_182_34 and k141_182_35) or (k141_182_34 and k141_182_35 and k141_182_36)

5. Glycolate dehydrogenase (NADP), EC 1.1.1.79
   Glyoxylate + H+ + NADPH -> Glycolate + NADP+  (cytosol)
   Genes: k141_165_10 or k141_30_39

6. Glycerate kinase, EC 2.7.1.31
   ATP + (R)-Glycerate -> 3-Phospho-D-glycerate + ADP + H+  (cytosol)
   Genes: k141_115_52 or k141_26_16